Peptidoglycan biosynthesis - Burkholderia pseudomallei TSV202
KEGG pathway but00550
Organism: Burkholderia pseudomallei TSV202 (Prokaryotes > Bacteria > Betaproteobacteria > Burkholderia)
Genes are placed on KEGG's reference pathway by orthology. The organism may not use every step.
Class: Metabolism > Glycan biosynthesis and metabolism

Reactions
- UDP-N-acetyl-alpha-D-glucosamine => UDP-N-acetyl-3-(1-carboxyvinyl)-D-glucosamine. Phosphoenolpyruvate + UDP-N-acetyl-alpha-D-glucosamine <=> UDP-N-acetyl-3-(1-carboxyvinyl)-D-glucosamine + Orthophosphate (R00660, EC 2.5.1.7). Catalysed by UDP-N-acetylglucosamine 1-carboxyvinyltransferase: murA (X994_2993), X994_6135.
- UDP-N-acetyl-3-(1-carboxyvinyl)-D-glucosamine => UDP-N-acetylmuramate. UDP-N-acetylmuramate + NAD+ <=> UDP-N-acetyl-3-(1-carboxyvinyl)-D-glucosamine + NADH + H+ (R03191, EC 1.3.1.98). Catalysed by UDP-N-acetylmuramate dehydrogenase: murB (X994_1868).
- UDP-N-acetylmuramate => UDP-N-acetylmuramoyl-L-alanine. ATP + UDP-N-acetylmuramate + L-Alanine <=> ADP + Orthophosphate + UDP-N-acetylmuramoyl-L-alanine (R03193, EC 6.3.2.8). Catalysed by UDP-N-acetylmuramate--alanine ligase: murC (X994_3125).
- UDP-N-acetylmuramoyl-L-alanine => UDP-N-acetylmuramoyl-L-alanyl-D-glutamate. ATP + UDP-N-acetylmuramoyl-L-alanine + D-Glutamate <=> ADP + Orthophosphate + UDP-N-acetylmuramoyl-L-alanyl-D-glutamate (R02783, EC 6.3.2.9). Catalysed by UDP-N-acetylmuramoylalanine--D-glutamate ligase: murD (X994_3122).
- UDP-N-acetylmuramoyl-L-alanyl-gamma-D-glutamyl-L-lysine + D-Alanyl-D-alanine => UDPMurNAc(oyl-L-Ala-D-gamma-Glu-L-Lys-D-Ala-D-Ala). ATP + UDP-N-acetylmuramoyl-L-alanyl-gamma-D-glutamyl-L-lysine + D-Alanyl-D-alanine <=> ADP + Orthophosphate + UDPMurNAc(oyl-L-Ala-D-gamma-Glu-L-Lys-D-Ala-D-Ala) (R04573, EC 6.3.2.10). Catalysed by UDP-N-acetylmuramoyl-tripeptide--D-alanyl-D-alanine ligase: murF (X994_3120).
- UDPMurNAc(oyl-L-Ala-D-gamma-Glu-L-Lys-D-Ala-D-Ala) + di-trans,poly-cis-Undecaprenyl phosphate => MurAc(oyl-L-Ala-D-gamma-Glu-L-Lys-D-Ala-D-Ala)-diphospho-undecaprenol. UDPMurNAc(oyl-L-Ala-D-gamma-Glu-L-Lys-D-Ala-D-Ala) + di-trans,poly-cis-Undecaprenyl phosphate <=> UMP + MurAc(oyl-L-Ala-D-gamma-Glu-L-Lys-D-Ala-D-Ala)-diphospho-undecaprenol (R05629, EC 2.7.8.13). Catalysed by phospho-N-acetylmuramoyl-pentapeptide-transferase: mraY (X994_3121).
- MurAc(oyl-L-Ala-D-gamma-Glu-L-Lys-D-Ala-D-Ala)-diphospho-undecaprenol => Undecaprenyl-diphospho-N-acetylmuramoyl-(N-acetylglucosamine)-L-alanyl-gamma-D-glutamyl-L-lysyl-D-alanyl-D-alanine. MurAc(oyl-L-Ala-D-gamma-Glu-L-Lys-D-Ala-D-Ala)-diphospho-undecaprenol + UDP-N-acetyl-alpha-D-glucosamine <=> Undecaprenyl-diphospho-N-acetylmuramoyl-(N-acetylglucosamine)-L-alanyl-gamma-D-glutamyl-L-lysyl-D-alanyl-D-alanine + UDP (R05662, EC 2.4.1.227). Catalysed by UDP-N-acetylglucosamine--N-acetylmuramyl-(pentapeptide) pyrophosphoryl-undecaprenol N-acetylglucosamine transferase: murG (X994_3124).
- UDP-N-acetylmuramoyl-L-alanyl-D-glutamate => UDP-N-acetylmuramoyl-L-alanyl-gamma-D-glutamyl-meso-2,6-diaminopimelate. ATP + UDP-N-acetylmuramoyl-L-alanyl-D-glutamate + meso-2,6-Diaminoheptanedioate <=> ADP + Orthophosphate + UDP-N-acetylmuramoyl-L-alanyl-gamma-D-glutamyl-meso-2,6-diaminopimelate (R02788, EC 6.3.2.13). Catalysed by UDP-N-acetylmuramoyl-L-alanyl-D-glutamate--2,6-diaminopimelate ligase: murE (X994_3119).
- UDP-N-acetylmuramoyl-L-alanyl-gamma-D-glutamyl-meso-2,6-diaminopimelate + D-Alanyl-D-alanine => UDP-N-acetylmuramoyl-L-alanyl-D-glutamyl-6-carboxy-L-lysyl-D-alanyl-D-alanine. ATP + UDP-N-acetylmuramoyl-L-alanyl-gamma-D-glutamyl-meso-2,6-diaminopimelate + D-Alanyl-D-alanine <=> ADP + Orthophosphate + UDP-N-acetylmuramoyl-L-alanyl-D-glutamyl-6-carboxy-L-lysyl-D-alanyl-D-alanine (R04617, EC 6.3.2.10). Catalysed by UDP-N-acetylmuramoyl-tripeptide--D-alanyl-D-alanine ligase: murF.
- UDP-N-acetylmuramoyl-L-alanyl-D-glutamyl-6-carboxy-L-lysyl-D-alanyl-D-alanine + di-trans,poly-cis-Undecaprenyl phosphate => Undecaprenyl-diphospho-N-acetylmuramoyl-L-alanyl-D-glutamyl-meso-2,6-diaminopimeloyl-D-alanyl-D-alanine. UDP-N-acetylmuramoyl-L-alanyl-D-glutamyl-6-carboxy-L-lysyl-D-alanyl-D-alanine + di-trans,poly-cis-Undecaprenyl phosphate <=> UMP + Undecaprenyl-diphospho-N-acetylmuramoyl-L-alanyl-D-glutamyl-meso-2,6-diaminopimeloyl-D-alanyl-D-alanine (R05630, EC 2.7.8.13). Catalysed by phospho-N-acetylmuramoyl-pentapeptide-transferase: mraY.
- Undecaprenyl-diphospho-N-acetylmuramoyl-L-alanyl-D-glutamyl-meso-2,6-diaminopimeloyl-D-alanyl-D-alanine => Undecaprenyl-diphospho-N-acetylmuramoyl-(N-acetylglucosamine)-L-alanyl-D-glutamyl-meso-2,6-diaminopimeloyl-D-alanyl-D-alanine. Undecaprenyl-diphospho-N-acetylmuramoyl-L-alanyl-D-glutamyl-meso-2,6-diaminopimeloyl-D-alanyl-D-alanine + UDP-N-acetyl-alpha-D-glucosamine <=> Undecaprenyl-diphospho-N-acetylmuramoyl-(N-acetylglucosamine)-L-alanyl-D-glutamyl-meso-2,6-diaminopimeloyl-D-alanyl-D-alanine + UDP (R05032, EC 2.4.1.227). Catalysed by UDP-N-acetylglucosamine--N-acetylmuramyl-(pentapeptide) pyrophosphoryl-undecaprenol N-acetylglucosamine transferase: murG.
- UDP-N-acetyl-3-(1-carboxyvinyl)-D-glucosamine => UDP-N-acetylmuramate. UDP-N-acetylmuramate + NADP+ <=> UDP-N-acetyl-3-(1-carboxyvinyl)-D-glucosamine + NADPH + H+ (R03192, EC 1.3.1.98). Catalysed by UDP-N-acetylmuramate dehydrogenase: murB.
- D-Alanine <=> D-Alanyl-D-alanine. ATP + 2 D-Alanine <=> ADP + Orthophosphate + D-Alanyl-D-alanine (R01150, EC 6.3.2.4). Catalysed by D-alanine-D-alanine ligase: X994_3126.
- trans,trans-Farnesyl diphosphate => di-trans,poly-cis-Undecaprenyl diphosphate. trans,trans-Farnesyl diphosphate + 8 Isopentenyl diphosphate <=> di-trans,poly-cis-Undecaprenyl diphosphate + 8 Diphosphate (R06447, EC 2.5.1.31). Catalysed by undecaprenyl diphosphate synthase: uppS (X994_433).
- di-trans,poly-cis-Undecaprenyl diphosphate => di-trans,poly-cis-Undecaprenyl phosphate. di-trans,poly-cis-Undecaprenyl diphosphate + H2O <=> di-trans,poly-cis-Undecaprenyl phosphate + Orthophosphate (R05627, EC 3.6.1.27). Catalysed by undecaprenyl-diphosphatase: uppP (X994_3516), X994_1277; undecaprenyl-diphosphatase: X994_4673.

Other genes on the map
- mtgA (X994_3177): monofunctional biosynthetic peptidoglycan transglycosylase [K03814; EC 2.4.99.28]
- X994_498: penicillin-binding , 1A family protein [K05366; EC 2.4.99.28, 3.4.16.4]
- X994_4741: penicillin binding transpeptidase domain protein [K05366; EC 2.4.99.28, 3.4.16.4]
- X994_2960: penicillin-binding , 1A family protein [K05366; EC 2.4.99.28, 3.4.16.4]
- X994_4435: penicillin-binding , 1A family protein [K05366; EC 2.4.99.28, 3.4.16.4]
- pbpC (X994_3749): penicillin-binding protein 1C [K05367; EC 2.4.99.28]
- mrdA (X994_2519): penicillin-binding protein 2 [K05515; EC 3.4.16.4]
- X994_3118: penicillin binding transpeptidase domain protein [K03587; EC 3.4.16.4]
- X994_5896: penicillin binding transpeptidase domain protein [K03587; EC 3.4.16.4]
- X994_5918: penicillin binding transpeptidase domain protein [K03587; EC 3.4.16.4]
- X994_2289: D-alanyl-D-alanine carboxypeptidase family protein [K07258; EC 3.4.16.4]
- X994_5897: D-alanyl-D-alanine carboxypeptidase family protein [K07258; EC 3.4.16.4]
- dacB (X994_1931): D-alanyl-D-alanine carboxypeptidase/D-alanyl-D-alanine-endopeptidase [K07259; EC 3.4.16.4, 3.4.21.-]
